Aminosugar metabolism in Aerococcus viridans ATCC 11563
Subsystem of AGORA2 Aerococcus viridans ATCC 11563, a genome-scale metabolic model of Aerococcus viridans ATCC 11563, version 2.01. It holds 9 reactions and 11 genes.

- N-acetyl-D-mannosamine + H2O + Phosphoenolpyruvate → N-acetylneuraminate + phosphate in the cytosol. N-acetylneuraminate synthase (EC 2.5.1.56, 4.1.3.19), encoded by g.2789.peg.1517. MetaNetX MNXR26433.
- N-acetyl-D-glucosamine 6-phosphate(2-) + H2O → Acetate + D-Glucosamine 6-phosphate in the cytosol. N-Acetylglucosamine-6-Phosphate Deacetylase (EC 3.5.1.25), encoded by g.2789.peg.1633. Rhea 22939; KEGG R02059; MetaNetX MNXR95528.
- D-Glucosamine 6-phosphate + H2O → D-Fructose 6-phosphate + Ammonium in the cytosol. Glucosamine-6-Phosphate Deaminase (EC 3.5.99.6), encoded by g.2789.peg.1536. Rhea 12175; KEGG R00765; MetaNetX MNXR99905.
- D-Fructose 6-phosphate + L-glutamine → D-Glucosamine 6-phosphate + L-glutamate in the cytosol. Glutamine-Fructose-6-Phosphate Transaminase (EC 2.6.1.16), encoded by 655812.3.629.peg. MetaNetX MNXR100107.
- N-Acetyl-D-glucosamine 1-phosphate + H+ + UTP → Diphosphate + UDP-N-acetyl-alpha-D-glucosamine(2-) in the cytosol. UDP-N-Acetylglucosamine Diphosphorylase (EC 2.7.7.23), encoded by 655812.3.1301_5_4.peg. MetaNetX MNXR105033.
- UDP-N-acetyl-alpha-D-glucosamine(2-) ⇌ UDP-N-acetyl-D-mannosamine in the cytosol. UDP-N-acetylglucosamine 2-epimerase (EC 5.1.3.14), no gene assigned. MetaNetX MNXR55976.
- UDP-N-acetyl-D-mannosamine + Undecaprenyl diphospho N-acetyl-glucosamine ⇌ N-Acetyl-beta-D-mannosaminyl-1,4-N-acetyl-D- glucosaminyldiphosphoundecaprenol + H+ + UDP in the cytosol. beta-1,4-N-acetylmannosaminyltransferase (EC 2.4.1.187), no gene assigned. MetaNetX MNXR71097.
- UDP-N-acetyl-alpha-D-glucosamine(2-) ⇌ UDP-N-acetyl-D-galactosamine(2-) in the cytosol. UDP-N-Acetylglucosamine 4-Epimerase (EC 5.1.3.7), encoded by g.2789.peg.578 or g.2789.peg.642 or g.2789.peg.345 or g.2789.peg.1630. MetaNetX MNXR55978.
- Phosphoenolpyruvate + UDP-N-acetyl-alpha-D-glucosamine(2-) ⇌ phosphate + UDP-N-acetyl-3-O-(1-carboxyvinyl)-D-glucosamine in the cytosol. UDP-N-acetylglucosamine 1-carboxyvinyltransferase (EC 2.5.1.7), encoded by g.2789.peg.1675 or g.2789.peg.570. MetaNetX MNXR55980.

Genes: g.2789.peg.1517, g.2789.peg.1633, g.2789.peg.1536, 655812.3.629.peg, g.2789.peg.578, g.2789.peg.642, g.2789.peg.345, g.2789.peg.1630, g.2789.peg.1675, g.2789.peg.570, 655812.3.1301_5_4.peg